One subsystem of Path2Models BMID000000142718, a genome-scale metabolic model of Cylindrospermum stagnale PCC 7417: 3 reactions and 3 genes.
The model assigns no subsystems; reactions are grouped by the KEGG pathway of their KEGG reaction, so a group may be only a fragment of its pathway. Arrows are two-way because the pipeline did not curate directions.

reaction | equation | compartment | EC | gene rule | PMID
chorismate hydroxymutase | chorismate(2-) <-> isochorismate(2-) | intracellular | 5.4.4.2, 5.4.99.6 | Cylst_5779 or Cylst_3838 | -
isochorismate pyruvate-lyase (salicylate-forming) | pyruvate + salicylate <-> isochorismate(2-) | intracellular | 4.2.99.21 | Cylst_3838 | -
Isochorismate pyruvate-hydrolase | H2O + isochorismate(2-) <-> 2,3-dihydroxy-2,3-dihydrobenzoate + pyruvate | intracellular | 3.3.2.1 | Cylst_6411 | -

Genes: Cylst_5779, Cylst_3838, Cylst_6411

Subsystem: Biosynthesis of siderophore group nonribosomal peptides